Fructose and mannose metabolism in Mycoplasma wenyonii (strain Massachusetts)
Subsystem of Path2Models BMID000000142075, a genome-scale metabolic model of Mycoplasma wenyonii (strain Massachusetts). It holds 8 reactions and 4 genes.
The model assigns no subsystems; reactions are grouped by the KEGG pathway of their KEGG reaction, so a group may be only a fragment of its pathway. Arrows are two-way because the pipeline did not curate directions.

1. D-fructose-1,6-bisphosphate D-glyceraldehyde-3-phosphate-lyase (glycerone-phosphate-forming) (MNXR2184_i), EC 4.1.2.13
   D-fructofuranose 1,6-bisphosphate(4-) <=> D-glyceraldehyde 3-phosphate + glycerone phosphate  (intracellular)
   Genes: WEN_02110

2. D-glyceraldehyde-3-phosphate aldose-ketose-isomerase (MNXR5115_i), EC 5.3.1.1
   glycerone phosphate <=> D-glyceraldehyde 3-phosphate  (intracellular)
   Genes: WEN_00950

3. D-Fructose 1-phosphate D-glyceraldehyde-3-phosphate-lyase (MNXR2185_i), EC 4.1.2.13
   D-glyceraldehyde + glycerone phosphate <=> D-fructofuranose 1-phosphate(2-)  (intracellular)
   Genes: WEN_02110

4. ATP:D-fructose-6-phosphate 1-phosphotransferase (MNXR39694_i), EC 2.7.1.11
   H(+) + D-fructofuranose 1,6-bisphosphate(4-) + ADP <=> ATP + beta-D-fructofuranose 6-phosphate(2-)  (intracellular)
   Genes: WEN_01205

5. D-Fructose-1,6-bisphosphate 1-phosphohydrolase (MNXR39683_i), EC 3.1.3.11
   H2O + D-fructofuranose 1,6-bisphosphate(4-) <=> beta-D-fructofuranose 6-phosphate(2-) + phosphate  (intracellular)
   Genes: WEN_01205

6. diphosphate:D-fructose-6-phosphate 1-phosphotransferase (MNXR39690_i), EC 2.7.1.90
   H(+) + D-fructofuranose 1,6-bisphosphate(4-) + phosphate <=> diphosphate(3-) + beta-D-fructofuranose 6-phosphate(2-)  (intracellular)
   Genes: WEN_01205

7. Protein-N(pai)-phosphohistidine:sugar N(pai)-phosphotransferase (MNXR15097_i), EC 2.7.1.69
   2 H(+) + D-mannopyranose 6-phosphate(2-) + Protein histidine <=> D-mannopyranose + Protein N(pi)-phospho-L-histidine  (intracellular)
   Genes: WEN_00135

8. ATP:D-mannose 6-phosphotransferase (MNXR2949_i), EC 2.7.1.1, 2.7.1.7
   H(+) + D-mannopyranose 6-phosphate(2-) + ADP <=> D-mannopyranose + ATP  (intracellular)
   Genes: WEN_00135

Genes: WEN_02110, WEN_00950, WEN_01205, WEN_00135